One subsystem of output_pathwaytools_HS (PaulineGHG/aucomana), a genome-scale metabolic model of an organism or community that the file does not name: 5 reactions and 3 genes.

reaction | equation | compartment | EC | gene rule | PMID
cobinamide kinase/cobinamide phosphate guanyltransferase | adenosylcobinamide + ATP -> H+ + adenosyl-cobinamide phosphate + ADP | cytosol | - | CP000802_1_2108 | -
cobinamide kinase/cobinamide phosphate guanyltransferase | H+ + adenosyl-cobinamide phosphate + GTP -> adenosylcobinamide-GDP + diphosphate | cytosol | - | CP000802_1_2108 | -
RXN-19338 | a [reduced flavoprotein] + 2 [corrinoid adenosyltranferase]-cob(II)inamide -> an [oxidized flavoprotein] + 2 H+ + 2 [corrinoid adenosyltranferase]-cob(I)inamide | cytosol | - | - | -
ethanolamine utilization cobalamin adenosyltransferase | 2 ATP + 2 [corrinoid adenosyltranferase]-cob(I)inamide -> 2 adenosylcobinamide + 2 triphosphate + 2 a | cytosol | - | (CP000802_1_1372) or (CP000802_1_2577) | -
ethanolamine utilization cobalamin adenosyltransferase | cob(II)inamide + a -> [corrinoid adenosyltranferase]-cob(II)inamide | cytosol | - | (CP000802_1_1372) or (CP000802_1_2577) | -

Genes: CP000802_1_2108, CP000802_1_1372, CP000802_1_2577

Subsystem: adenosylcobinamide-GDP salvage from cobinamide I